Path2Models BMID000000141462: Selenocompound metabolism
Organism: Cellulophaga lytica (strain ATCC 23178 / DSM 7489 / JCM 8516 / NBRC 14961 / NCIMB 1423 / VKM B-1433 / Cy l20)
10 reactions and 18 genes.
The model assigns no subsystems; reactions are grouped by the KEGG pathway of their KEGG reaction, so a group may be only a fragment of its pathway. Arrows are two-way because the pipeline did not curate directions.

1. Hydrogen selenide:NADP+ oxidoreductase (MNXR15372_i), EC 1.8.1.2, 1.8.1.9
   2 H(+) + 3 H2O + 3 NADP(+) + hydrogen selenide <-> 5 H(+) + selenous acid + 3 NADPH  (intracellular)
   Genes: CELLY_RS04430 [Celly_0879] or CELLY_RS09925 [Celly_1975] or CELLY_RS10210 [Celly_2031] or trxB [Celly_2496]

2. R09367 (MNXR61124_i)
   H(+) + selenous acid + 4 glutathione <-> glutathione disulfide(2-) + 3 H2O + selenodiglutathione(2-)  (intracellular)

3. L-selenocysteine selenide-lyase (L-alanine-forming) (MNXR57189_i), EC 4.4.1.16
   H(+) + L-alanine zwitterion + an oxidized electron acceptor + hydrogen selenide <-> AH2 + L-selenocysteine zwitterion  (intracellular)
   Genes: CELLY_RS07620 [Celly_1516] or MetaCyc_GHJM_1546_MONOMER

4. ATP:selenate adenylyltransferase (MNXR55908_i), EC 2.7.7.4
   2 H(+) + selenic acid + ATP <-> 2 H(+) + diphosphate(3-) + adenosine 5'-phosphoselenate  (intracellular)
   Genes: cysD [Celly_1970] or CELLY_RS09905 [Celly_1971] or MetaCyc_GHJM_2007_MONOMER or MetaCyc_GHJM_2008_MONOMER

5. Selenomethionine:tRNAMet ligase (AMP-forming) (MNXR59708_i), EC 6.1.1.10
   diphosphate(3-) + AMP + Sem-tRNA(Met) <-> L-selenomethionine + ATP + tRNA(Met)  (intracellular)
   Genes: metG [Celly_1732]

6. Selenomethionine methanethiol-lyase (deaminating) (MNXR59707_i), EC 4.4.1.1, 4.4.1.11
   NH4(+) + 2-oxobutanoate + methylselenol <-> L-selenomethionine + H2O  (intracellular)
   Genes: CELLY_RS15195 [Celly_3025]

7. 5-methyltetrahydropteroyltri-L-glutamate:L-selenohomocysteine Se-methyltransferase (MNXR61122_i), EC 2.1.1.13, 2.1.1.14
   5 H(+) + L-selenomethionine + tetrahydropteroyltri-L-glutamate(4-) <-> 5 H(+) + selenohomocysteine + 5-methyltetrahydropteroyltri-L-glutamate(4-)  (intracellular)
   Genes: metE [Celly_1914] or CELLY_RS09930 [Celly_1976] or metH [Celly_1977] or MetaCyc_GHJM_1949_MONOMER

8. Selenocystathionine L-homocysteine-lyase (deaminating) (MNXR15847_i), EC 4.4.1.8
   2 H(+) + NH4(+) + pyruvate + selenohomocysteine <-> 2 H(+) + L-selenocystathionine + H2O  (intracellular)
   Genes: CELLY_RS05370 [Celly_1065] or CELLY_RS15780 [Celly_3145]

9. Se-methyl-L-selenocysteine methaneselenol-lyase (deaminating; pyruvate-forming) (MNXR61123_i), EC 4.4.1.16
   H2O + Se-methyl-L-selenocysteine zwitterion <-> NH4(+) + pyruvate + methylselenol  (intracellular)
   Genes: CELLY_RS07620 [Celly_1516]

10. methaneselenol:NADP+ oxidoreductase (MNXR61128_i), EC 1.8.1.9
   2 H2O + 2 NADP(+) + methylselenol <-> 2 H(+) + Methylselenic acid + 2 NADPH  (intracellular)
   Genes: CELLY_RS04430 [Celly_0879] or CELLY_RS09925 [Celly_1975] or CELLY_RS10210 [Celly_2031] or trxB [Celly_2496]

Genes: CELLY_RS04430, CELLY_RS09925, CELLY_RS10210, trxB, CELLY_RS15195, metG, CELLY_RS07620, MetaCyc_GHJM_1546_MONOMER, cysD, CELLY_RS09905, MetaCyc_GHJM_2007_MONOMER, MetaCyc_GHJM_2008_MONOMER, CELLY_RS05370, CELLY_RS15780, metE, CELLY_RS09930, metH, MetaCyc_GHJM_1949_MONOMER